One subsystem of BiGG (Jingyi-Cai/OptME), a genome-scale metabolic model of an organism or community that the file does not name: 46 reactions.
The model file names no subsystems; reactions are grouped by the subsystem or pathway that their identifiers have in BiGG, VMH, KEGG or MetaCyc, so a group may be only a fragment of its pathway.

reaction | equation | compartment | EC | gene rule | PMID
UDP-GlcNAc:betaGal beta-1,3-N-acetylglucosaminyltransferase 5 | Galactosyl glucosyl ceramide + UDP-N-acetyl-D-glucosamine => N-acetyl-beta-D-glucosaminyl-(1->3)-beta-D-galactosyl-(1->4)-beta-D-glucosylceramide + H+ + UDP | Golgi apparatus | - | - | -
Beta galactosyltransferase | N-acetyl-beta-D-glucosaminyl-(1->3)-beta-D-galactosyl-(1->4)-beta-D-glucosylceramide + UDPgalactose => Lc4Cer + H+ + UDP | Golgi apparatus | 2.4.1.86 | - | -
Galactoside 2-alpha-L-fucosyltransferase 1 | Lc4Cer + GDP-L-fucose => Type IH glycolipid + GDP + H+ | Golgi apparatus | - | - | -
ABO blood group (transferase A, alpha 1-3-N-acetylgalactosaminyltransferase; transferase B, alpha 1-3-galactosyltransferase) | Type IH glycolipid + UDP-N-acetyl-D-galactosamine => Type IA glycolipid + H+ + UDP | Golgi apparatus | - | - | -
Fucosyltransferase 3 (galactoside 3(4)-L-fucosyltransferase, Lewis blood group included) 1 | Type IA glycolipid + GDP-L-fucose => (Gal)2 (GalNAc)1 (Glc)1 (GlcNAc)1 (LFuc)2 (Cer)1 + GDP + H+ | Golgi apparatus | - | - | -
Fucosyltransferase 3 (galactoside 3(4)-L-fucosyltransferase, Lewis blood group included) 1 | Type IH glycolipid + GDP-L-fucose => Leb glycolipid + GDP + H+ | Golgi apparatus | - | - | -
ABO blood group (transferase A, alpha 1-3-N-acetylgalactosaminyltransferase; transferase B, alpha 1-3-galactosyltransferase) | Type IH glycolipid + UDPgalactose => Type IB glycolipid + H+ + UDP | Golgi apparatus | - | - | -
Fucosyltransferase 3 (galactoside 3(4)-L-fucosyltransferase, Lewis blood group included) 1 | Type IB glycolipid + GDP-L-fucose => (Gal)3 (Glc)1 (GlcNAc)1 (LFuc)2 (Cer)1 + GDP + H+ | Golgi apparatus | - | - | -
Fucosyltransferase 3 (galactoside 3(4)-L-fucosyltransferase, Lewis blood group included) 1 | Lc4Cer + GDP-L-fucose => Lea glycolipid + GDP + H+ | Golgi apparatus | 2.4.1.65 | - | -
ST3 beta-galactoside alpha-2,3-sialyltransferase 3 | CMP-N-acetylneuraminate + Lc4Cer => (Gal)3 (Glc)1 (GlcNAc)1 (Cer)1 + CMP + H+ | Golgi apparatus | - | - | -
Fucosyltransferase 3 (galactoside 3(4)-L-fucosyltransferase, Lewis blood group included) 1 | (Gal)3 (Glc)1 (GlcNAc)1 (Cer)1 + GDP-L-fucose => IV3-a-Neu5Ac,III4-a-Fuc-Lc4Cer + GDP + H+ | Golgi apparatus | - | - | -
UDP-GlcNAc:betaGal beta-1,3-N-acetylglucosaminyltransferase 3, Golgi apparatus | N-acetyl-beta-D-glucosaminyl-(1->3)-beta-D-galactosyl-(1->4)-beta-D-glucosylceramide + UDPgalactose => Lactoneotetraosylceramide + H+ + UDP | Golgi apparatus | 2.4.1.-, 2.4.1.275 | - | -
UDP-GlcNAc:betaGal beta-1,3-N-acetylglucosaminyltransferase 1 | Lactoneotetraosylceramide + UDP-N-acetyl-D-glucosamine => NLc5Cer + H+ + UDP | Golgi apparatus | - | - | -
UDP-GlcNAc:betaGal beta-1,3-N-acetylglucosaminyltransferase 3, Golgi apparatus | NLc5Cer + UDPgalactose => I-antigen + H+ + UDP | Golgi apparatus | - | - | -
Alpha-(1,3)-fucosyltransferase | I-antigen + GDP-L-fucose => III3Fuc-nLc6Cer + GDP + H+ | Golgi apparatus | - | - | -
N-acetyllactosaminide beta-1,6-N-acetylglucosaminyl-transferase | I-antigen + UDP-N-acetyl-D-glucosamine => (Gal)3 (Glc)1 (GlcNAc)3 (Cer)1 + H+ + UDP | Golgi apparatus | - | - | -
UDP-GlcNAc:betaGal beta-1,3-N-acetylglucosaminyltransferase 3, Golgi apparatus | (Gal)3 (Glc)1 (GlcNAc)3 (Cer)1 + UDPgalactose => I-antigen + H+ + UDP | Golgi apparatus | - | - | -
Galactoside 2-alpha-L-fucosyltransferase 1 | I-antigen + 2 GDP-L-fucose => (Gal)4 (Glc)1 (GlcNAc)3 (LFuc)2 (Cer)1 + 2 GDP + 2 H+ | Golgi apparatus | - | - | -
ABO blood group (transferase A, alpha 1-3-N-acetylgalactosaminyltransferase; transferase B, alpha 1-3-galactosyltransferase) | (Gal)4 (Glc)1 (GlcNAc)3 (LFuc)2 (Cer)1 + 2 UDPgalactose => (Gal)6 (Glc)1 (GlcNAc)3 (LFuc)2 (Cer)1 + 2 H+ + 2 UDP | Golgi apparatus | - | - | -
UDP-GlcNAc:betaGal beta-1,3-N-acetylglucosaminyltransferase 1 | I-antigen + UDP-N-acetyl-D-glucosamine => NLc7Cer + H+ + UDP | Golgi apparatus | - | - | -
UDP-GlcNAc:betaGal beta-1,3-N-acetylglucosaminyltransferase 3, Golgi apparatus | NLc7Cer + UDPgalactose => NLc8Cer + H+ + UDP | Golgi apparatus | 2.4.1.- | - | -
Alpha-(1,3)-fucosyltransferase | NLc8Cer + GDP-L-fucose => (Gal)4 (Glc)1 (GlcNAc)3 (LFuc)1 (Cer)1 + GDP + H+ | Golgi apparatus | - | - | -
Alpha-(1,3)-fucosyltransferase | (Gal)4 (Glc)1 (GlcNAc)3 (LFuc)1 (Cer)1 + GDP-L-fucose => (Gal)4 (Glc)1 (GlcNAc)3 (LFuc)2 (Cer)1 + GDP + H+ | Golgi apparatus | - | - | -
Alpha-(1,3)-fucosyltransferase | (Gal)4 (Glc)1 (GlcNAc)3 (LFuc)2 (Cer)1 + GDP-L-fucose => (Gal)4 (Glc)1 (GlcNAc)3 (LFuc)3 (Cer)1 + GDP + H+ | Golgi apparatus | - | - | -
Galactoside 2-alpha-L-fucosyltransferase 1 | I-antigen + GDP-L-fucose => VI2Fuc-nLc6 + GDP + H+ | Golgi apparatus | - | - | -
ABO blood group (transferase A, alpha 1-3-N-acetylgalactosaminyltransferase; transferase B, alpha 1-3-galactosyltransferase) | VI2Fuc-nLc6 + UDP-N-acetyl-D-galactosamine => (Gal)3 (GalNAc)1 (Glc)1 (GlcNAc)2 (LFuc)1 (Cer)1 + H+ + UDP | Golgi apparatus | - | - | -
UDP-GlcNAc:betaGal beta-1,3-N-acetylglucosaminyltransferase 3, Golgi apparatus | (Gal)3 (GalNAc)1 (Glc)1 (GlcNAc)2 (LFuc)1 (Cer)1 + UDPgalactose => (Gal)4 (GalNAc)1 (Glc)1 (GlcNAc)2 (LFuc)1 (Cer)1 + H+ + UDP | Golgi apparatus | - | - | -
Galactoside 2-alpha-L-fucosyltransferase 1 | (Gal)4 (GalNAc)1 (Glc)1 (GlcNAc)2 (LFuc)1 (Cer)1 + GDP-L-fucose => (Gal)4 (GalNAc)1 (Glc)1 (GlcNAc)2 (LFuc)2 (Cer)1 + GDP + H+ | Golgi apparatus | - | - | -
ABO blood group (transferase A, alpha 1-3-N-acetylgalactosaminyltransferase; transferase B, alpha 1-3-galactosyltransferase) | (Gal)4 (GalNAc)1 (Glc)1 (GlcNAc)2 (LFuc)2 (Cer)1 + UDP-N-acetyl-D-galactosamine => Type IIIAb + H+ + UDP | Golgi apparatus | - | - | -
ABO blood group (transferase A, alpha 1-3-N-acetylgalactosaminyltransferase; transferase B, alpha 1-3-galactosyltransferase) | VI2Fuc-nLc6 + UDPgalactose => (Gal)4 (Glc)1 (GlcNAc)2 (LFuc)1 (Cer)1 + H+ + UDP | Golgi apparatus | - | - | -
Alpha-(1,3)-fucosyltransferase | VI2Fuc-nLc6 + GDP-L-fucose => (Gal)3 (Glc)1 (GlcNAc)2 (LFuc)2 (Cer)1 + GDP + H+ | Golgi apparatus | - | - | -
Alpha-(1,3)-fucosyltransferase | (Gal)3 (Glc)1 (GlcNAc)2 (LFuc)2 (Cer)1 + GDP-L-fucose => (Gal)3 (Glc)1 (GlcNAc)2 (LFuc)3 (Cer)1 + GDP + H+ | Golgi apparatus | - | - | -
Alpha-(1,3)-fucosyltransferase | I-antigen + GDP-L-fucose => V3Fuc-nLc6Cer + GDP + H+ | Golgi apparatus | - | - | -
Alpha-(1,3)-fucosyltransferase | V3Fuc-nLc6Cer + GDP-L-fucose => V3Fuc,III3Fuc-nLc6Cer + GDP + H+ | Golgi apparatus | 2.4.1.- | - | -
Type 2 lactosamine alpha-2,3-sialyltransferase | CMP-N-acetylneuraminate + I-antigen => VI3NeuAc-nLc6Cer + CMP + H+ | Golgi apparatus | - | - | -
Galactoside 2-alpha-L-fucosyltransferase 1 | Lactoneotetraosylceramide + GDP-L-fucose => Type IIH glycolipid + GDP + H+ | Golgi apparatus | 2.4.1.69 | - | -
Alpha-(1,3)-fucosyltransferase | Type IIH glycolipid + GDP-L-fucose => Ley glycolipid + GDP + H+ | Golgi apparatus | 2.4.1.152 | - | -
ABO blood group (transferase A, alpha 1-3-N-acetylgalactosaminyltransferase; transferase B, alpha 1-3-galactosyltransferase) | Type IIH glycolipid + UDPgalactose => (Gal)3 (Glc)1 (GlcNAc)1 (LFuc)1 (Cer)1 + H+ + UDP | Golgi apparatus | - | - | -
ABO blood group (transferase A, alpha 1-3-N-acetylgalactosaminyltransferase; transferase B, alpha 1-3-galactosyltransferase) | Type IIH glycolipid + UDP-N-acetyl-D-galactosamine => (Gal)2 (GalNAc)1 (Glc)1 (GlcNAc)1 (LFuc)1 (Cer)1 + H+ + UDP | Golgi apparatus | - | - | -
UDP-GlcNAc:betaGal beta-1,3-N-acetylglucosaminyltransferase 3, Golgi apparatus | (Gal)2 (GalNAc)1 (Glc)1 (GlcNAc)1 (LFuc)1 (Cer)1 + UDPgalactose => (Gal)3 (GalNAc)1 (Glc)1 (GlcNAc)1 (LFuc)1 (Cer)1 + H+ + UDP | Golgi apparatus | - | - | -
Galactoside 2-alpha-L-fucosyltransferase 1 | (Gal)3 (GalNAc)1 (Glc)1 (GlcNAc)1 (LFuc)1 (Cer)1 + GDP-L-fucose => Type IIIH glycolipid + GDP + H+ | Golgi apparatus | - | - | -
ABO blood group (transferase A, alpha 1-3-N-acetylgalactosaminyltransferase; transferase B, alpha 1-3-galactosyltransferase) | Type IIIH glycolipid + UDP-N-acetyl-D-galactosamine => Type IIIA glycolipid + H+ + UDP | Golgi apparatus | 2.4.1.40 | - | -
Alpha-(1,3)-fucosyltransferase | Lactoneotetraosylceramide + GDP-L-fucose => Lacto-N-fucopentaosyl III ceramide + GDP + H+ | Golgi apparatus | 2.4.1.152 | - | -
Type 2 lactosamine alpha-2,3-sialyltransferase | CMP-N-acetylneuraminate + Lactoneotetraosylceramide => Alpha-N-acetylneuraminosyl-(2->3)-beta-D-galactosyl-(1->4)-N-acetyl-beta-D-glucosaminyl-(1->3)-beta-D-galactosyl-(1->4)-beta-D-glucosylceramide(1-) + CMP + H+ | Golgi apparatus | 2.4.99.6 | - | -
Alpha-(1,3)-fucosyltransferase | Alpha-N-acetylneuraminosyl-(2->3)-beta-D-galactosyl-(1->4)-N-acetyl-beta-D-glucosaminyl-(1->3)-beta-D-galactosyl-(1->4)-beta-D-glucosylceramide(1-) + GDP-L-fucose => IV3-a-NeuAc,III3-a-Fuc-nLc4Cer + GDP + H+ | Golgi apparatus | 2.4.1.152 | - | -
Alpha-2,8-sialyltransferase 8E | Alpha-N-acetylneuraminosyl-(2->3)-beta-D-galactosyl-(1->4)-N-acetyl-beta-D-glucosaminyl-(1->3)-beta-D-galactosyl-(1->4)-beta-D-glucosylceramide(1-) + CMP-N-acetylneuraminate => 3',8'-LD1 + CMP + H+ | Golgi apparatus | 2.4.99.8 | - | -

Subsystem: BLOOD GROUP SYNTHESIS